# Cardiolipin Biosynthesis CL(15:0/a-15:0/i-16:0/i-24:0) (SMP0663056)

Organism: Rattus norvegicus
Category: Metabolite Pathway / Metabolic
Propagated by homology from SMP0222544

## Summary
Cardiolipin (CL) is an important component of the inner mitochondrial membrane where it constitutes about 20% of the total lipid composition. It is essential for the optimal function of numerous enzymes that are involved in mitochondrial energy metabolism (Wikipedia). Cardiolipin biosynthesis occurs mainly in the mitochondria, but there also exists an alternative synthesis route for CDP-diacylglycerol that takes place in the endoplasmic reticulum. This second route may supplement this pathway. All membrane-localized enzymes are coloured dark green in the image. First, dihydroxyacetone phosphate (or glycerone phosphate) from glycolysis is used by the cytosolic enzyme glycerol-3-phosphate dehydrogenase [NAD(+)] to synthesize sn-glycerol 3-phosphate. Second, the mitochondrial outer membrane enzyme glycerol-3-phosphate acyltransferase esterifies an acyl-group to the sn-1 position of sn-glycerol 3-phosphate to form 1-acyl-sn-glycerol 3-phosphate (lysophosphatidic acid or LPA). Third, the enzyme 1-acyl-sn-glycerol-3-phosphate acyltransferase converts LPA into phosphatidic acid (PA or 1,2-diacyl-sn-glycerol 3-phosphate) by esterifying an acyl-group to the sn-2 position of the glycerol backbone. PA is then transferred to the inner mitochondrial membrane to continue cardiolipin synthesis. Fourth, magnesium-dependent phosphatidate cytidylyltransferase catalyzes the conversion of PA into CDP-diacylglycerol. Fifth, CDP-diacylglycerol--glycerol-3-phosphate 3-phosphatidyltransferase synthesizes phosphatidylglycerophosphate (PGP). Sixth, phosphatidylglycerophosphatase and protein-tyrosine phosphatase dephosphorylates PGP to form phosphatidylglycerol (PG). Last, cardiolipin synthase catalyzes the synthesis of cardiolipin by transferring a phosphatidyl group from a second CDP-diacylglycerol to PG. It requires a divalent metal cation cofactor.

## References
PMID 15057822, PMID 22673903, PMID 15489334, PMID 15632090